A KEGG organism pathway
Organism: Rhizobium jaguaris (Prokaryotes > Bacteria > Alphaproteobacteria > Rhizobium) (part 1 of 3)
Derived from the reference map by orthology, which does not show that the pathway is active here.

Reaction sequence 1
(1) Pyruvate <=> (S)-2-Acetolactate. (S)-2-Acetolactate + CO2 <=> 2 Pyruvate (R00226, EC 2.2.1.6). Catalysed by acetolactate synthase I/II/III large subunit: CCGE525_12515, CCGE525_13050, CCGE525_24900, CCGE525_26530, CCGE525_27820, CCGE525_31650, CCGE525_35725, CCGE525_37805; acetolactate synthase I/III small subunit: ilvN (CCGE525_12510).
(2) (S)-2-Acetolactate <=> 3-Hydroxy-3-methyl-2-oxobutanoic acid (R05071, EC 1.1.1.86). Catalysed by ketol-acid reductoisomerase: ilvC (CCGE525_12375).
(3) 3-Hydroxy-3-methyl-2-oxobutanoic acid <=> (R)-2,3-Dihydroxy-3-methylbutanoate. (R)-2,3-Dihydroxy-3-methylbutanoate + NADP+ <=> 3-Hydroxy-3-methyl-2-oxobutanoic acid + NADPH + H+ (R04440, EC 1.1.1.86). Catalysed by ketol-acid reductoisomerase: ilvC.
- Alternative to steps 2-3: (S)-2-Acetolactate => (R)-2,3-Dihydroxy-3-methylbutanoate. (R)-2,3-Dihydroxy-3-methylbutanoate + NADP+ <=> (S)-2-Acetolactate + NADPH + H+ (R04439, EC 1.1.1.86). Catalysed by ketol-acid reductoisomerase: ilvC.
(4) (R)-2,3-Dihydroxy-3-methylbutanoate <=> 3-Methyl-2-oxobutanoic acid. (R)-2,3-Dihydroxy-3-methylbutanoate <=> 3-Methyl-2-oxobutanoic acid + H2O (R04441, EC 4.2.1.9). Catalysed by dihydroxy-acid dehydratase: CCGE525_08850.
(5) 3-Methyl-2-oxobutanoic acid <=> L-Valine. L-Valine + 2-Oxoglutarate <=> 3-Methyl-2-oxobutanoic acid + L-Glutamate (R01214, EC 2.6.1.42). Catalysed by branched-chain amino acid aminotransferase: CCGE525_06345, CCGE525_13780.
(6) New starting compound: 2-Oxobutanoate <=> (S)-2-Aceto-2-hydroxybutanoate. Pyruvate + 2-Oxobutanoate <=> (S)-2-Aceto-2-hydroxybutanoate + CO2 (R08648, EC 2.2.1.6). Catalysed by acetolactate synthase I/II/III large subunit: CCGE525_12515, CCGE525_13050, CCGE525_24900, CCGE525_26530, CCGE525_27820, CCGE525_31650, CCGE525_35725, CCGE525_37805; acetolactate synthase I/III small subunit: ilvN.
(7) (S)-2-Aceto-2-hydroxybutanoate <=> (R)-3-Hydroxy-3-methyl-2-oxopentanoate (R05069, EC 1.1.1.86). Catalysed by ketol-acid reductoisomerase: ilvC.
(8) (R)-3-Hydroxy-3-methyl-2-oxopentanoate <=> (R)-2,3-Dihydroxy-3-methylpentanoate. (R)-2,3-Dihydroxy-3-methylpentanoate + NADP+ <=> (R)-3-Hydroxy-3-methyl-2-oxopentanoate + NADPH + H+ (R05068, EC 1.1.1.86). Catalysed by ketol-acid reductoisomerase: ilvC.
(9) (R)-2,3-Dihydroxy-3-methylpentanoate <=> (S)-3-Methyl-2-oxopentanoic acid. (R)-2,3-Dihydroxy-3-methylpentanoate <=> (S)-3-Methyl-2-oxopentanoic acid + H2O (R05070, EC 4.2.1.9). Catalysed by dihydroxy-acid dehydratase: CCGE525_08850.
(10) (S)-3-Methyl-2-oxopentanoic acid <=> L-Isoleucine. L-Isoleucine + 2-Oxoglutarate <=> (S)-3-Methyl-2-oxopentanoic acid + L-Glutamate (R02199, EC 2.6.1.42). Catalysed by branched-chain amino acid aminotransferase: CCGE525_06345, CCGE525_13780.

Reaction sequence 2
(1) 5-Phospho-alpha-D-ribose 1-diphosphate <=> 1-(5-Phospho-D-ribosyl)-ATP. 1-(5-Phospho-D-ribosyl)-ATP + Diphosphate <=> ATP + 5-Phospho-alpha-D-ribose 1-diphosphate (R01071, EC 2.4.2.17). Catalysed by ATP phosphoribosyltransferase: CCGE525_04905; ATP phosphoribosyltransferase regulatory subunit: CCGE525_04900.
(2) 1-(5-Phospho-D-ribosyl)-ATP <=> Phosphoribosyl-AMP. 1-(5-Phospho-D-ribosyl)-ATP + H2O <=> Phosphoribosyl-AMP + Diphosphate (R04035, EC 3.6.1.31). Catalysed by phosphoribosyl-ATP pyrophosphohydrolase: CCGE525_00230.
(3) Phosphoribosyl-AMP <=> 5-(5-Phospho-D-ribosylaminoformimino)-1-(5-phosphoribosyl)-imidazole-4-carboxamide. Phosphoribosyl-AMP + H2O <=> 5-(5-Phospho-D-ribosylaminoformimino)-1-(5-phosphoribosyl)-imidazole-4-carboxamide (R04037, EC 3.5.4.19). Catalysed by phosphoribosyl-AMP cyclohydrolase: hisI (CCGE525_10745).
(4) 5-(5-Phospho-D-ribosylaminoformimino)-1-(5-phosphoribosyl)-imidazole-4-carboxamide <=> N-(5'-Phospho-D-1'-ribulosylformimino)-5-amino-1-(5''-phospho-D-ribosyl)-4-imidazolecarboxamide (R04640, EC 5.3.1.16). Catalysed by phosphoribosylformimino-5-aminoimidazole carboxamide ribotide isomerase: hisA (CCGE525_00240).
(5) N-(5'-Phospho-D-1'-ribulosylformimino)-5-amino-1-(5''-phospho-D-ribosyl)-4-imidazolecarboxamide <=> D-erythro-1-(Imidazol-4-yl)glycerol 3-phosphate. N-(5'-Phospho-D-1'-ribulosylformimino)-5-amino-1-(5''-phospho-D-ribosyl)-4-imidazolecarboxamide + L-Glutamine <=> D-erythro-1-(Imidazol-4-yl)glycerol 3-phosphate + 1-(5'-Phosphoribosyl)-5-amino-4-imidazolecarboxamide + L-Glutamate (R04558, EC 4.3.2.10). Catalysed by imidazole glycerol-phosphate synthase subunit HisF: hisF (CCGE525_00235); imidazole glycerol-phosphate synthase subunit HisH: hisH (CCGE525_00245).
(6) D-erythro-1-(Imidazol-4-yl)glycerol 3-phosphate <=> 3-(Imidazol-4-yl)-2-oxopropyl phosphate. D-erythro-1-(Imidazol-4-yl)glycerol 3-phosphate <=> 3-(Imidazol-4-yl)-2-oxopropyl phosphate + H2O (R03457, EC 4.2.1.19). Catalysed by imidazoleglycerol-phosphate dehydratase: hisB (CCGE525_00255).
(7) 3-(Imidazol-4-yl)-2-oxopropyl phosphate <=> L-Histidinol phosphate. L-Histidinol phosphate + 2-Oxoglutarate <=> 3-(Imidazol-4-yl)-2-oxopropyl phosphate + L-Glutamate (R03243, EC 2.6.1.9). Catalysed by histidinol-phosphate aminotransferase: CCGE525_06025, CCGE525_06920, CCGE525_19375, hisC (CCGE525_34555).
(8) L-Histidinol phosphate <=> L-Histidinol. L-Histidinol phosphate + H2O <=> L-Histidinol + Orthophosphate (R03013, EC 3.1.3.15). Catalysed by histidinol-phosphatase: hisN (CCGE525_17600).
(9) L-Histidinol <=> L-Histidinal. L-Histidinol + NAD+ <=> L-Histidinal + NADH + H+ (R03012, EC 1.1.1.23). Catalysed by histidinol dehydrogenase: hisD (CCGE525_18440).
(10) L-Histidinal <=> L-Histidine. L-Histidinal + H2O + NAD+ <=> L-Histidine + NADH + H+ (R01163, EC 1.1.1.23). Catalysed by histidinol dehydrogenase: hisD.

Reaction sequence 3
(1) Phosphoenolpyruvate + D-Erythrose 4-phosphate <=> 2-Dehydro-3-deoxy-D-arabino-heptonate 7-phosphate. Phosphoenolpyruvate + D-Erythrose 4-phosphate + H2O <=> 2-Dehydro-3-deoxy-D-arabino-heptonate 7-phosphate + Orthophosphate (R01826, EC 2.5.1.54). Catalysed by 3-deoxy-7-phosphoheptulonate synthase: CCGE525_06000, CCGE525_11560.
(2) 2-Dehydro-3-deoxy-D-arabino-heptonate 7-phosphate <=> 3-Dehydroquinate. 2-Dehydro-3-deoxy-D-arabino-heptonate 7-phosphate <=> 3-Dehydroquinate + Orthophosphate (R03083, EC 4.2.3.4). Catalysed by 3-dehydroquinate synthase: CCGE525_19445.
(3) 3-Dehydroquinate <=> 3-Dehydroshikimate. 3-Dehydroquinate <=> 3-Dehydroshikimate + H2O (R03084, EC 4.2.1.10). Catalysed by 3-dehydroquinate dehydratase II: aroQ (CCGE525_08475).
(4) 3-Dehydroshikimate <=> Shikimate. Shikimate + NADP+ <=> 3-Dehydroshikimate + NADPH + H+ (R02413, EC 1.1.1.25). Catalysed by shikimate dehydrogenase: CCGE525_00020.
(5) Shikimate <=> Shikimate 3-phosphate. ATP + Shikimate <=> ADP + Shikimate 3-phosphate (R02412, EC 2.7.1.71). Catalysed by shikimate kinase: CCGE525_19450.
(6) Shikimate 3-phosphate <=> 5-O-(1-Carboxyvinyl)-3-phosphoshikimate. Phosphoenolpyruvate + Shikimate 3-phosphate <=> Orthophosphate + 5-O-(1-Carboxyvinyl)-3-phosphoshikimate (R03460, EC 2.5.1.19). Catalysed by 3-phosphoshikimate 1-carboxyvinyltransferase: aroA (CCGE525_00485).
(7) 5-O-(1-Carboxyvinyl)-3-phosphoshikimate <=> Chorismate. 5-O-(1-Carboxyvinyl)-3-phosphoshikimate <=> Chorismate + Orthophosphate (R01714, EC 4.2.3.5). Catalysed by chorismate synthase: CCGE525_05540.

Reaction sequence 4
(1) Chorismate <=> Anthranilate. Chorismate + Ammonia <=> Anthranilate + Pyruvate + H2O (R00985, EC 4.1.3.27). Catalysed by anthranilate synthase: CCGE525_14155. Alternatively: Chorismate + L-Glutamine <=> Anthranilate + Pyruvate + L-Glutamate (R00986, EC 4.1.3.27). Catalysed by anthranilate synthase: CCGE525_14155.
(2) Anthranilate <=> N-(5-Phospho-D-ribosyl)anthranilate. N-(5-Phospho-D-ribosyl)anthranilate + Diphosphate <=> Anthranilate + 5-Phospho-alpha-D-ribose 1-diphosphate (R01073, EC 2.4.2.18). Catalysed by anthranilate phosphoribosyltransferase: trpD (CCGE525_10560).
(3) N-(5-Phospho-D-ribosyl)anthranilate <=> 1-(2-Carboxyphenylamino)-1-deoxy-D-ribulose 5-phosphate (R03509, EC 5.3.1.24). Catalysed by phosphoribosylanthranilate isomerase: CCGE525_00125.
(4) 1-(2-Carboxyphenylamino)-1-deoxy-D-ribulose 5-phosphate <=> Indoleglycerol phosphate. 1-(2-Carboxyphenylamino)-1-deoxy-D-ribulose 5-phosphate <=> Indoleglycerol phosphate + CO2 + H2O (R03508, EC 4.1.1.48). Catalysed by indole-3-glycerol phosphate synthase: trpC (CCGE525_10565).
(5) Indoleglycerol phosphate <=> L-Tryptophan. L-Serine + Indoleglycerol phosphate <=> L-Tryptophan + D-Glyceraldehyde 3-phosphate + H2O (R02722, EC 4.2.1.20). Catalysed by tryptophan synthase alpha chain: CCGE525_00135; tryptophan synthase beta chain: trpB (CCGE525_00130).

Reaction sequence 5
(1) Acetyl-CoA + Oxaloacetate <=> Citrate. Citrate + CoA <=> Acetyl-CoA + H2O + Oxaloacetate (R00351, EC 2.3.3.1). Catalysed by citrate synthase: gltA (CCGE525_09830), CCGE525_10600, CCGE525_10605.
(2) Citrate <=> cis-Aconitate. Citrate <=> cis-Aconitate + H2O (R01325, EC 4.2.1.3). Catalysed by aconitate hydratase: acnA (CCGE525_20080).
(3) cis-Aconitate <=> Isocitrate. Isocitrate <=> cis-Aconitate + H2O (R01900, EC 4.2.1.3). Catalysed by aconitate hydratase: acnA.
(4) Isocitrate <=> Glyoxylate. Isocitrate <=> Succinate + Glyoxylate (R00479, EC 4.1.3.1). Catalysed by isocitrate/methylisocitrate lyase: CCGE525_24385.
(5) Acetyl-CoA + Glyoxylate <=> (S)-Malate. (S)-Malate + CoA <=> Acetyl-CoA + H2O + Glyoxylate (R00472, EC 2.3.3.9). Catalysed by malate synthase: CCGE525_00285.
(6) (S)-Malate <=> Oxaloacetate. (S)-Malate + NAD+ <=> Oxaloacetate + NADH + H+ (R00342, EC 1.1.1.37). Catalysed by malate dehydrogenase: mdh (CCGE525_19835).

Reaction sequence 6
(1) L-Valine <=> 3-Methyl-2-oxobutanoic acid. Reaction R01214 (CCGE525_06345, CCGE525_13780), as in step 5 of reaction sequence 1.
(2) 3-Methyl-2-oxobutanoic acid <=> 2-Dehydropantoate. 5,10-Methylenetetrahydrofolate + 3-Methyl-2-oxobutanoic acid + H2O <=> Tetrahydrofolate + 2-Dehydropantoate (R01226, EC 2.1.2.11). Catalysed by 3-methyl-2-oxobutanoate hydroxymethyltransferase: panB (CCGE525_12735).
(3) 2-Dehydropantoate <=> (R)-Pantoate. (R)-Pantoate + NADP+ <=> 2-Dehydropantoate + NADPH + H+ (R02472, EC 1.1.1.169). Catalysed by 2-dehydropantoate 2-reductase: CCGE525_08910, panE (CCGE525_13515), CCGE525_20965, CCGE525_27560, CCGE525_27565.
(4) New starting compound: L-Aspartate <=> beta-Alanine. L-Aspartate <=> beta-Alanine + CO2 (R00489, EC 4.1.1.11). Catalysed by aspartate 1-decarboxylase: CCGE525_35915.
(5) (R)-Pantoate + beta-Alanine <=> Pantothenate. ATP + (R)-Pantoate + beta-Alanine <=> AMP + Diphosphate + Pantothenate (R02473, EC 6.3.2.1). Catalysed by pantoate--beta-alanine ligase: CCGE525_12730.

Reaction sequence 7
(1) 3-Methyl-2-oxobutanoic acid + Acetyl-CoA <=> alpha-Isopropylmalate. alpha-Isopropylmalate + CoA <=> Acetyl-CoA + 3-Methyl-2-oxobutanoic acid + H2O (R01213, EC 2.3.3.13). Catalysed by 2-isopropylmalate synthase: CCGE525_07195, leuA (CCGE525_14105).
(2) alpha-Isopropylmalate <=> (2R,3S)-3-Isopropylmalate. alpha-Isopropylmalate <=> 2-Isopropylmaleate + H2O (R03968, EC 4.2.1.33). Catalysed by 3-isopropylmalate/(R)-2-methylmalate dehydratase large subunit: leuC (CCGE525_20190); 3-isopropylmalate/(R)-2-methylmalate dehydratase small subunit: leuD (CCGE525_21965). Then: (2R,3S)-3-Isopropylmalate <=> 2-Isopropylmaleate + H2O (R04001, EC 4.2.1.33). Catalysed by 3-isopropylmalate/(R)-2-methylmalate dehydratase large subunit: leuC; 3-isopropylmalate/(R)-2-methylmalate dehydratase small subunit: leuD.
(3) (2R,3S)-3-Isopropylmalate => 4-Methyl-2-oxopentanoate. (2R,3S)-3-Isopropylmalate + NAD+ <=> (2S)-2-Isopropyl-3-oxosuccinate + NADH + H+ (R04426, EC 1.1.1.85). Catalysed by 3-isopropylmalate dehydrogenase: leuB (CCGE525_21980), CCGE525_31405. Then: 4-Methyl-2-oxopentanoate + CO2 <=> (2S)-2-Isopropyl-3-oxosuccinate (R01652). Non-enzymatic.

Reaction sequence 8
(1) L-Serine <=> O-Acetyl-L-serine. L-Serine + Acetyl-CoA <=> O-Acetyl-L-serine + CoA (R00586, EC 2.3.1.30). Catalysed by serine O-acetyltransferase: cysE (CCGE525_09695), cysE (CCGE525_17945).
(2) O-Acetyl-L-serine + Hydrogen sulfide <=> L-Cysteine. O-Acetyl-L-serine + Hydrogen sulfide <=> L-Cysteine + Acetate (R00897, EC 2.5.1.47). Catalysed by cysteine synthase: cysK (CCGE525_02615), CCGE525_09205.

Reaction sequence 9 (genes listed for only part of it)
(1) L-Glutamate <=> L-Glutamyl-tRNA(Glu). tRNA(Glu) + L-Glutamate + ATP <=> L-Glutamyl-tRNA(Glu) + Diphosphate + AMP (R05578, EC 6.1.1.17). Catalysed by glutamyl-tRNA synthetase: CCGE525_18130.
(2) L-Glutamyl-tRNA(Glu) <=> (S)-4-Amino-5-oxopentanoate. Reaction R04109. No gene is listed for this step.
(3) (S)-4-Amino-5-oxopentanoate <=> 5-Aminolevulinate. 5-Aminolevulinate <=> (S)-4-Amino-5-oxopentanoate (R02272, EC 5.4.3.8). Catalysed by glutamate-1-semialdehyde 2,1-aminomutase: CCGE525_26525.
(4) 5-Aminolevulinate <=> Porphobilinogen. 2 5-Aminolevulinate <=> Porphobilinogen + 2 H2O (R00036, EC 4.2.1.24). Catalysed by porphobilinogen synthase: hemB (CCGE525_07670).
(5) Porphobilinogen <=> Hydroxymethylbilane. 4 Porphobilinogen + H2O <=> Hydroxymethylbilane + 4 Ammonia (R00084, EC 2.5.1.61). Catalysed by hydroxymethylbilane synthase: CCGE525_19910.
(6) Hydroxymethylbilane <=> Uroporphyrinogen III. Hydroxymethylbilane <=> Uroporphyrinogen III + H2O (R03165, EC 4.2.1.75). Catalysed by uroporphyrinogen-III synthase: CCGE525_19915.
(7) Uroporphyrinogen III <=> Coproporphyrinogen III. Uroporphyrinogen III <=> Coproporphyrinogen III + 4 CO2 (R03197, EC 4.1.1.37). Catalysed by uroporphyrinogen decarboxylase: CCGE525_00005.
(8) Coproporphyrinogen III <=> Protoporphyrinogen IX. Coproporphyrinogen III + Oxygen <=> Protoporphyrinogen IX + 2 CO2 + 2 H2O (R03220, EC 1.3.3.3). Catalysed by coproporphyrinogen III oxidase: CCGE525_13995. Alternatively: Coproporphyrinogen III + 2 S-Adenosyl-L-methionine <=> Protoporphyrinogen IX + 2 CO2 + 2 L-Methionine + 2 5'-Deoxyadenosine (R06895, EC 1.3.98.3). Catalysed by oxygen-independent coproporphyrinogen III oxidase: hemN (CCGE525_33750), hemN (CCGE525_34775), CCGE525_34870, hemN (CCGE525_34955).
(9) Protoporphyrinogen IX => Protoporphyrin. Protoporphyrinogen IX + 3 Acceptor <=> Protoporphyrin + 3 Reduced acceptor (R12605, EC 1.3.99.-). Catalysed by protoporphyrinogen IX oxidase: hemJ (CCGE525_22140).
(10) Protoporphyrin <=> Heme. Protoporphyrin + Fe2+ <=> Heme + 2 H+ (R00310, EC 4.98.1.1). Catalysed by protoporphyrin/coproporphyrin ferrochelatase: CCGE525_17470.

Reaction sequence 10 (genes listed for only part of it)
(1) GTP <=> 2,5-Diamino-6-(5-phospho-D-ribosylamino)pyrimidin-4(3H)-one. GTP + 4 H2O <=> Formate + 2,5-Diamino-6-(5-phospho-D-ribosylamino)pyrimidin-4(3H)-one + 2 Orthophosphate (R00425, EC 3.5.4.25). Catalysed by 3,4-dihydroxy 2-butanone 4-phosphate synthase / GTP cyclohydrolase II: ribB (CCGE525_05535).
(2) 2,5-Diamino-6-(5-phospho-D-ribosylamino)pyrimidin-4(3H)-one <=> 5-Amino-6-(5'-phosphoribosylamino)uracil. 2,5-Diamino-6-(5-phospho-D-ribosylamino)pyrimidin-4(3H)-one + H2O <=> 5-Amino-6-(5'-phosphoribosylamino)uracil + Ammonia (R03459, EC 3.5.4.26). Catalysed by diaminohydroxyphosphoribosylaminopyrimidine deaminase / 5-amino-6-(5-phosphoribosylamino)uracil reductase: ribD (CCGE525_07710).
(3) 5-Amino-6-(5'-phosphoribosylamino)uracil <=> 5-Amino-6-(5'-phospho-D-ribitylamino)uracil. 5-Amino-6-(5'-phospho-D-ribitylamino)uracil + NADP+ <=> 5-Amino-6-(5'-phosphoribosylamino)uracil + NADPH + H+ (R03458, EC 1.1.1.193). Catalysed by diaminohydroxyphosphoribosylaminopyrimidine deaminase / 5-amino-6-(5-phosphoribosylamino)uracil reductase: ribD.
(4) 5-Amino-6-(5'-phospho-D-ribitylamino)uracil <=> 5-Amino-6-(1-D-ribitylamino)uracil. Reaction R07280. No gene is listed for this step.
(5) New starting compound: D-Ribulose 5-phosphate <=> L-3,4-Dihydroxybutan-2-one 4-phosphate. D-Ribulose 5-phosphate <=> L-3,4-Dihydroxybutan-2-one 4-phosphate + Formate (R07281, EC 4.1.99.12). Catalysed by 3,4-dihydroxy 2-butanone 4-phosphate synthase: ribB (CCGE525_27235); 3,4-dihydroxy 2-butanone 4-phosphate synthase / GTP cyclohydrolase II: ribB.
(6) 5-Amino-6-(1-D-ribitylamino)uracil + L-3,4-Dihydroxybutan-2-one 4-phosphate <=> 6,7-Dimethyl-8-(D-ribityl)lumazine. 5-Amino-6-(1-D-ribitylamino)uracil + L-3,4-Dihydroxybutan-2-one 4-phosphate <=> 6,7-Dimethyl-8-(D-ribityl)lumazine + 2 H2O + Orthophosphate (R04457, EC 2.5.1.78). Catalysed by 6,7-dimethyl-8-ribityllumazine synthase: CCGE525_13130.
(7) 6,7-Dimethyl-8-(D-ribityl)lumazine <=> Riboflavin. 2 6,7-Dimethyl-8-(D-ribityl)lumazine <=> Riboflavin + 5-Amino-6-(1-D-ribitylamino)uracil (R00066, EC 2.5.1.9). Catalysed by riboflavin synthase: CCGE525_07715.
(8) Riboflavin <=> FMN. ATP + Riboflavin <=> ADP + FMN (R00549, EC 2.7.1.26). Catalysed by riboflavin kinase / FMN adenylyltransferase: CCGE525_04940.
(9) FMN <=> FAD. ATP + FMN <=> Diphosphate + FAD (R00161, EC 2.7.7.2). Catalysed by riboflavin kinase / FMN adenylyltransferase: CCGE525_04940.

Reaction sequence 11 (genes listed for only part of it)
(1) D-Glyceraldehyde 3-phosphate + Pyruvate <=> 1-Deoxy-D-xylulose 5-phosphate. Pyruvate + D-Glyceraldehyde 3-phosphate <=> 1-Deoxy-D-xylulose 5-phosphate + CO2 (R05636, EC 2.2.1.7). Catalysed by 1-deoxy-D-xylulose-5-phosphate synthase: CCGE525_05490.
(2) 1-Deoxy-D-xylulose 5-phosphate <=> 2-C-Methyl-D-erythritol 4-phosphate. 2-C-Methyl-D-erythritol 4-phosphate + NADP+ <=> 1-Deoxy-D-xylulose 5-phosphate + NADPH + H+ (R05688, EC 1.1.1.267). Catalysed by 1-deoxy-D-xylulose-5-phosphate reductoisomerase: CCGE525_19510.
(3) 2-C-Methyl-D-erythritol 4-phosphate <=> 4-(Cytidine 5'-diphospho)-2-C-methyl-D-erythritol. 2-C-Methyl-D-erythritol 4-phosphate + CTP <=> 4-(Cytidine 5'-diphospho)-2-C-methyl-D-erythritol + Diphosphate (R05633, EC 2.7.7.60). Catalysed by 2-C-methyl-D-erythritol 4-phosphate cytidylyltransferase / 2-C-methyl-D-erythritol 2,4-cyclodiphosphate synthase: CCGE525_09935.
(4) 4-(Cytidine 5'-diphospho)-2-C-methyl-D-erythritol <=> 2-Phospho-4-(cytidine 5'-diphospho)-2-C-methyl-D-erythritol. 4-(Cytidine 5'-diphospho)-2-C-methyl-D-erythritol + ATP <=> 2-Phospho-4-(cytidine 5'-diphospho)-2-C-methyl-D-erythritol + ADP (R05634, EC 2.7.1.148). Catalysed by 4-diphosphocytidyl-2-C-methyl-D-erythritol kinase: CCGE525_05150.
(5) 2-Phospho-4-(cytidine 5'-diphospho)-2-C-methyl-D-erythritol <=> 2-C-Methyl-D-erythritol 2,4-cyclodiphosphate. 2-Phospho-4-(cytidine 5'-diphospho)-2-C-methyl-D-erythritol <=> 2-C-Methyl-D-erythritol 2,4-cyclodiphosphate + CMP (R05637, EC 4.6.1.12). Catalysed by 2-C-methyl-D-erythritol 4-phosphate cytidylyltransferase / 2-C-methyl-D-erythritol 2,4-cyclodiphosphate synthase: CCGE525_09935.
(6) 2-C-Methyl-D-erythritol 2,4-cyclodiphosphate <=> 1-Hydroxy-2-methyl-2-butenyl 4-diphosphate. 2-C-Methyl-D-erythritol 2,4-cyclodiphosphate + 2 Reduced ferredoxin <=> 1-Hydroxy-2-methyl-2-butenyl 4-diphosphate + H2O + 2 Oxidized ferredoxin (R08689, EC 1.17.7.1). Catalysed by (E)-4-hydroxy-3-methylbut-2-enyl-diphosphate synthase: CCGE525_21470. Alternatively: 1-Hydroxy-2-methyl-2-butenyl 4-diphosphate + H2O + Oxidized flavodoxin <=> 2-C-Methyl-D-erythritol 2,4-cyclodiphosphate + Reduced flavodoxin (R10859, EC 1.17.7.3). Catalysed by (E)-4-hydroxy-3-methylbut-2-enyl-diphosphate synthase: CCGE525_21470.
(7) 1-Hydroxy-2-methyl-2-butenyl 4-diphosphate <=> Isopentenyl diphosphate. 1-Hydroxy-2-methyl-2-butenyl 4-diphosphate + 2 Reduced ferredoxin + 2 H+ <=> Isopentenyl diphosphate + 2 Oxidized ferredoxin + H2O (R05884, EC 1.17.7.4). Catalysed by 4-hydroxy-3-methylbut-2-en-1-yl diphosphate reductase: ispH (CCGE525_05660).
(8) Isopentenyl diphosphate <=> Dimethylallyl diphosphate. Reaction R01123. No gene is listed for this step.

Reaction sequence 12 (genes listed for only part of it)
(1) L-Glutamyl-tRNA(Glu) <=> (S)-4-Amino-5-oxopentanoate. Reaction R04109. No gene is listed for this step.
(2) (S)-4-Amino-5-oxopentanoate <=> 5-Aminolevulinate. Reaction R02272 (CCGE525_26525), as in step 3 of reaction sequence 9.
(3) 5-Aminolevulinate <=> Porphobilinogen. Reaction R00036 (hemB), as in step 4 of reaction sequence 9.
(4) Porphobilinogen <=> Hydroxymethylbilane. Reaction R00084 (CCGE525_19910), as in step 5 of reaction sequence 9.
(5) Hydroxymethylbilane <=> Uroporphyrinogen III. Reaction R03165 (CCGE525_19915), as in step 6 of reaction sequence 9.
(6) Uroporphyrinogen III <=> Precorrin 2. 2 S-Adenosyl-L-methionine + Uroporphyrinogen III <=> 2 S-Adenosyl-L-homocysteine + Precorrin 2 (R03194, EC 2.1.1.107). Catalysed by uroporphyrin-III C-methyltransferase / precorrin-2 dehydrogenase / sirohydrochlorin ferrochelatase: cobA (CCGE525_09990); uroporphyrin-III C-methyltransferase: cobA (CCGE525_11985).
(7) Precorrin 2 <=> Sirohydrochlorin. Precorrin 2 + NAD+ <=> Sirohydrochlorin + NADH + H+ (R03947, EC 1.3.1.76). Catalysed by uroporphyrin-III C-methyltransferase / precorrin-2 dehydrogenase / sirohydrochlorin ferrochelatase: cobA.
(8) Sirohydrochlorin <=> Siroheme. Siroheme + 2 H+ <=> Fe2+ + Sirohydrochlorin (R02864, EC 4.99.1.4). Catalysed by uroporphyrin-III C-methyltransferase / precorrin-2 dehydrogenase / sirohydrochlorin ferrochelatase: cobA.

Reaction sequence 13 (genes listed for only part of it)
(1) Chorismate <=> 4-Hydroxybenzoate. Reaction R01302. No gene is listed for this step.
(2) 4-Hydroxybenzoate + all-trans-Polyprenyl diphosphate <=> 4-Hydroxy-3-polyprenylbenzoate. all-trans-Polyprenyl diphosphate + 4-Hydroxybenzoate <=> 4-Hydroxy-3-polyprenylbenzoate + Diphosphate (R05000, EC 2.5.1.39). Catalysed by 4-hydroxybenzoate polyprenyltransferase: CCGE525_05275, CCGE525_30205.
(3) 4-Hydroxy-3-polyprenylbenzoate <=> 2-Polyprenylphenol. 2-Polyprenylphenol + CO2 <=> 4-Hydroxy-3-polyprenylbenzoate (R04985, EC 4.1.1.98). Catalysed by 4-hydroxy-3-polyprenylbenzoate decarboxylase: CCGE525_33770; flavin prenyltransferase: CCGE525_27415, CCGE525_33235.
(4) 2-Polyprenylphenol <=> 2-Polyprenyl-6-hydroxyphenol. 2-Polyprenylphenol + Prephenate + Acceptor <=> 2-Polyprenyl-6-hydroxyphenol + Phenylpyruvate + CO2 + Reduced acceptor (R13439, EC 1.97.1.15). Catalysed by 2-(all-trans-polyprenyl)phenol 6-hydroxylase (prephenate) UbiU: CCGE525_33780; 2-(all-trans-polyprenyl)phenol 6-hydroxylase (prephenate) UbiV: CCGE525_33785.
(5) 2-Polyprenyl-6-hydroxyphenol <=> 2-Polyprenyl-6-methoxyphenol. 2-Polyprenyl-6-hydroxyphenol + S-Adenosyl-L-methionine <=> 2-Polyprenyl-6-methoxyphenol + S-Adenosyl-L-homocysteine (R08769, EC 2.1.1.222). Catalysed by 2-polyprenyl-6-hydroxyphenyl methylase / 3-demethylubiquinone-9 3-methyltransferase: ubiG (CCGE525_19075).
(6) 2-Polyprenyl-6-methoxyphenol <=> 2-Methoxy-6-all-trans-polyprenyl-1,4-benzoquinol. 2-Polyprenyl-6-methoxyphenol + Prephenate + Acceptor <=> 2-Methoxy-6-all-trans-polyprenyl-1,4-benzoquinol + Phenylpyruvate + CO2 + Reduced acceptor (R13440, EC 1.97.1.15). Catalysed by 2-(all-trans-polyprenyl)phenol 6-hydroxylase (prephenate) UbiU: CCGE525_33780; 2-(all-trans-polyprenyl)phenol 6-hydroxylase (prephenate) UbiV: CCGE525_33785.
(7) 2-Methoxy-6-all-trans-polyprenyl-1,4-benzoquinol <=> 5-Methoxy-2-methyl-3-(all-trans-polyprenyl)benzene-1,4-diol. S-Adenosyl-L-methionine + 2-Methoxy-6-all-trans-polyprenyl-1,4-benzoquinol <=> S-Adenosyl-L-homocysteine + 5-Methoxy-2-methyl-3-(all-trans-polyprenyl)benzene-1,4-diol (R09737, EC 2.1.1.201). Catalysed by demethylmenaquinone methyltransferase / 2-methoxy-6-polyprenyl-1,4-benzoquinol methylase: ubiE (CCGE525_02825).
(8) 5-Methoxy-2-methyl-3-(all-trans-polyprenyl)benzene-1,4-diol <=> 3-Demethylubiquinol. 5-Methoxy-2-methyl-3-(all-trans-polyprenyl)benzene-1,4-diol + Prephenate + Acceptor <=> 3-Demethylubiquinol + Phenylpyruvate + CO2 + Reduced acceptor (R13441, EC 1.97.1.15). Catalysed by 2-(all-trans-polyprenyl)phenol 6-hydroxylase (prephenate) UbiU: CCGE525_33780; 2-(all-trans-polyprenyl)phenol 6-hydroxylase (prephenate) UbiV: CCGE525_33785.
(9) 3-Demethylubiquinol <=> Ubiquinol. S-Adenosyl-L-methionine + 3-Demethylubiquinol <=> S-Adenosyl-L-homocysteine + Ubiquinol (R12657, EC 2.1.1.64). Catalysed by 2-polyprenyl-6-hydroxyphenyl methylase / 3-demethylubiquinone-9 3-methyltransferase: ubiG.

Reaction sequence 14 (genes listed for only part of it)
(1) L-Aspartate <=> 4-Phospho-L-aspartate. ATP + L-Aspartate <=> ADP + 4-Phospho-L-aspartate (R00480, EC 2.7.2.4). Catalysed by aspartate kinase: CCGE525_19055.
(2) 4-Phospho-L-aspartate <=> L-Aspartate 4-semialdehyde. L-Aspartate 4-semialdehyde + Orthophosphate + NADP+ <=> 4-Phospho-L-aspartate + NADPH + H+ (R02291, EC 1.2.1.11). Catalysed by aspartate-semialdehyde dehydrogenase: CCGE525_22010.
(3) L-Aspartate 4-semialdehyde <=> (2S,4S)-4-Hydroxy-2,3,4,5-tetrahydrodipicolinate. L-Aspartate 4-semialdehyde + Pyruvate <=> (2S,4S)-4-Hydroxy-2,3,4,5-tetrahydrodipicolinate + H2O (R10147, EC 4.3.3.7). Catalysed by 4-hydroxy-tetrahydrodipicolinate synthase: CCGE525_07005, dapA (CCGE525_08895), CCGE525_23490, CCGE525_24140, CCGE525_27470, CCGE525_27900, CCGE525_29255, CCGE525_30915, CCGE525_30940, dapA (CCGE525_36335).
(4) (2S,4S)-4-Hydroxy-2,3,4,5-tetrahydrodipicolinate <=> 2,3,4,5-Tetrahydrodipicolinate. Reaction R04198 or R04199. No gene is listed for this step.
(5) 2,3,4,5-Tetrahydrodipicolinate <=> LL-2,6-Diaminoheptanedioate. Reaction R07613. No gene is listed for this step.
(6) LL-2,6-Diaminoheptanedioate <=> meso-2,6-Diaminoheptanedioate (R02735, EC 5.1.1.7). Catalysed by diaminopimelate epimerase: CCGE525_20125.
(7) meso-2,6-Diaminoheptanedioate <=> L-Lysine. meso-2,6-Diaminoheptanedioate <=> L-Lysine + CO2 (R00451, EC 4.1.1.20). Catalysed by diaminopimelate decarboxylase: lysA (CCGE525_19315).

Reaction sequence 15 (genes listed for only part of it)
(1) L-Aspartate <=> 4-Phospho-L-aspartate. Reaction R00480 (CCGE525_19055), as in step 1 of reaction sequence 14.
(2) 4-Phospho-L-aspartate <=> L-Aspartate 4-semialdehyde. Reaction R02291 (CCGE525_22010), as in step 2 of reaction sequence 14.
(3) L-Aspartate 4-semialdehyde <=> L-Homoserine. L-Homoserine + NAD+ <=> L-Aspartate 4-semialdehyde + NADH + H+ (R01773, EC 1.1.1.3). Catalysed by homoserine dehydrogenase: CCGE525_09525. Alternatively: L-Homoserine + NADP+ <=> L-Aspartate 4-semialdehyde + NADPH + H+ (R01775, EC 1.1.1.3). Catalysed by homoserine dehydrogenase: CCGE525_09525.
(4) L-Homoserine <=> O-Phospho-L-homoserine. ATP + L-Homoserine <=> ADP + O-Phospho-L-homoserine (R01771, EC 2.7.1.39). Catalysed by homoserine kinase type II: CCGE525_05665.
(5) O-Phospho-L-homoserine <=> L-Threonine. Reaction R01466. No gene is listed for this step.

Reaction sequence 16
(1) Ammonia <=> L-Glutamine. ATP + L-Glutamate + Ammonia <=> ADP + Orthophosphate + L-Glutamine (R00253, EC 6.3.1.2). Catalysed by glutamine synthetase: CCGE525_03825, CCGE525_04385, CCGE525_06830, glnA (CCGE525_10225), CCGE525_13090, glnT (CCGE525_22845).

This pathway is Biosynthesis of secondary metabolites - Rhizobium jaguaris.
KEGG pathway rjg01110
Class: Pathway map
